Brucella melitensis 16M SEED model (ModelSEED/ProjectNotebooks): Reactions with no subsystem (part 4 of 4)
Organism: Brucella melitensis
670 reactions and 457 genes.

reaction | equation | compartment | EC | gene rule | PMID
FACOAL170(anteiso) | ATP + CoA + H+ + fa12 => PPi + AMP + fa12coa | cytosol | 6.2.1.3 | peg.1631 | -
cadmium transport out via ABC system | H2O [cytosol] + ATP [cytosol] + Cd2+ [cytosol] => ADP [cytosol] + Phosphate [cytosol] + H+ [cytosol] + Cd2+ [extracellular] | several | 3.6.3.3, 3.6.3.46, 3.A.3.-.- | peg.1729 or peg.53 | -
cadminum transport out via antiport | H+ [extracellular] + K+ [extracellular] + Cd2+ [cytosol] <=> H+ [cytosol] + K+ [cytosol] + Cd2+ [extracellular] | several | - | peg.1437 | -
Maltotriose transport via ABC system | H2O [cytosol] + ATP [cytosol] + Amylotriose [extracellular] => ADP [cytosol] + Phosphate [cytosol] + H+ [cytosol] + Amylotriose [cytosol] | several | 3.6.3.18 | (peg.1712 and peg.1713 and peg.1714 and peg.1715) or peg.3000 or (peg.3002 and peg.3003 and peg.3004 and peg.3005) | -
Phosphoenolpyruvate:UDP-N-acetyl-D-glucosamine | UDP-N-acetylglucosamine + Phosphoenolpyruvate <=> Phosphate + H+ + UDP-N-acetylglucosamine enolpyruvate | cytosol | 2.5.1.7 | peg.1665 | -
UDP-N-acetylmuramate:NADP+ oxidoreductase | NADPH + H+ + UDP-N-acetylglucosamine enolpyruvate => NADP + UDP-MurNAc | cytosol | 1.1.1.158 | peg.580 | -
cytosine transport in via proton symport | H+ [extracellular] + Cytosine [extracellular] <=> H+ [cytosol] + Cytosine [cytosol] | several | - | peg.155 | -
dihydoorotic acid dehydrogenase (quinone8) | S-Dihydroorotate + Ubiquinone-8 => Orotate + Ubiquinol-8 | cytosol | 1.3.3.1 | peg.1610 | -
L-methionine S-oxide transport via ABC system | H2O [cytosol] + ATP [cytosol] + L-Methionine S-oxide [extracellular] => ADP [cytosol] + Phosphate [cytosol] + H+ [cytosol] + L-Methionine S-oxide [cytosol] | several | - | peg.1953 | -
succinate dehyrdogenase | FADH2 + Ubiquinone-8 => FAD + Ubiquinol-8 | cytosol | - | peg.159 and peg.160 and peg.161 and peg.162 | -
Lysophospholipase L1 (2-acylglycerophosphoethanolamine, n-C18:0) (periplasm) | H2O + H+ + L-2-Lysophosphatidylethanolamine => Glycerophosphoethanolamine + ocdca | cytosol | 3.1.1.5 | peg.2106 or peg.551 | -
(S)-Hydroxyhexanoyl-CoA hydro-lyase | (S)-Hydroxyhexanoyl-CoA <=> H2O + (2E)-Hexenoyl-CoA | cytosol | 4.2.1.17 | peg.1521 | -
acyl-CoA dehydrogenase (hexanoyl-CoA) | NADH + H+ + (2E)-Hexenoyl-CoA => NAD + Hexanoyl-CoA | cytosol | 1.3.99.3 | peg.2272 or peg.2552 or peg.2878 or peg.3083 | -
NADPH:NAD+ oxidoreductase (B-specific) | NAD + NADPH <=> NADH + NADP | cytosol | 1.6.1.1 | peg.2383 and peg.2384 and peg.2385 | -
Propanoate:CoA ligase (ADP-forming) | ATP + CoA + Propionate <=> ADP + Phosphate + Propionyl-CoA | cytosol | 6.2.1.13 | peg.238 or peg.306 | -
Dipeptide transport via ABC system (gly-asp) | H2O [cytosol] + ATP [cytosol] + gly-asp-L [extracellular] => ADP [cytosol] + Phosphate [cytosol] + H+ [cytosol] + gly-asp-L [cytosol] | several | 3.6.3.23 | (peg.1935 and peg.1936 and peg.1937) or (peg.2258 and peg.2259 and peg.2260 and peg.2261) or peg.2264 or peg.2265 or peg.2268 or (peg.2279 and peg.2280 and peg.2281 and peg.2282) or (peg.2345 and peg.2346 and peg.2347 and peg.2348) or (peg.2566 and peg.2567 and peg.2568) or (peg.2794 and peg.2795) or (peg.2796 and peg.2797) or peg.2798 or peg.2923 or (peg.432 and peg.433 and peg.434 and peg.435 and peg.436 and peg.437) | -
Mercury (Hg+2) ABC transporter | H2O [cytosol] + ATP [cytosol] + Hg2+ [cytosol] => ADP [cytosol] + Phosphate [cytosol] + H+ [cytosol] + Hg2+ [extracellular] | several | - | peg.1729 or peg.53 | -
isoheptadecanoyl-lipoteichoic acid synthesis (n=24), linked, N-acetylglucosamine substituted | 24 UDP-N-acetylglucosamine + Isoheptadecanoyllipoteichoic acid (n=24), linked, unsubstituted <=> 24 UDP + Isoheptadecanoyllipoteichoic acid (n=24), linked, N-acetyl-D-glucosamine | cytosol | 2.7.8.- | peg.2899 | -
Nitrous-oxide:(acceptor) oxidoreductase (NO-forming) | NADH + 2 H+ + 2 NO <=> H2O + NAD + Nitrous oxide | cytosol | 1.7.99.7 | peg.3058 and peg.3059 | -
Nitrogen:(NAD) oxidoreductase (N2O-forming) | NADH + Nitrous oxide => H2O + NAD + N2 | cytosol | 1.7.99.6 | peg.3033 and peg.3034 | -
ATP:GTP 3'-pyrophosphotransferase | ATP + GTP <=> AMP + Guanosine 5'-triphosphate,3'-diphosphate | cytosol | 2.7.6.5 | peg.1295 | -
L-lactate reversible transport via proton symport | H+ [extracellular] + L-Lactate [extracellular] <=> H+ [cytosol] + L-Lactate [cytosol] | several | - | peg.1231 and peg.1232 | -
Undecaprenyl-diphospho-N-acetylmuramoyl-(N-acetylglucosamine)- | ATP + NH3 + Undecaprenyl-diphospho-N-acetylmuramoyl-(N-acetylglucosamine)-L-alanyl-D-glutamyl-L-lysyl-D-alanyl-D-alanine => ADP + Phosphate + H+ + Undecaprenyl-diphospho-N-acetylmuramoyl-(N-acetylglucosamine)-L-alanyl-D-glutaminyl-L-lysyl-D-alanyl-D-alanine | cytosol | 6.3.1.2 | peg.978 | -
Dipeptide transport via ABC system (ala-gly) | H2O [cytosol] + ATP [cytosol] + L-alanylglycine [extracellular] => ADP [cytosol] + Phosphate [cytosol] + H+ [cytosol] + L-alanylglycine [cytosol] | several | 3.6.3.23, 3.A.1.5.- | (peg.1935 and peg.1936 and peg.1937) or (peg.2258 and peg.2259 and peg.2260 and peg.2261) or peg.2264 or peg.2265 or peg.2268 or (peg.2279 and peg.2280 and peg.2281 and peg.2282) or (peg.2345 and peg.2346 and peg.2347 and peg.2348) or (peg.2566 and peg.2567 and peg.2568) or (peg.2794 and peg.2795) or (peg.2796 and peg.2797) or peg.2798 or peg.2923 or (peg.432 and peg.433 and peg.434 and peg.435 and peg.436 and peg.437) | -
(S)-Hydroxydecanoyl-CoA hydro-lyase | (S)-Hydroxydecanoyl-CoA <=> H2O + (2E)-Decenoyl-CoA | cytosol | 4.2.1.17 | peg.1521 | -
acyl-CoA dehydrogenase (decanoyl-CoA) | NADH + H+ + (2E)-Decenoyl-CoA => NAD + Decanoyl-CoA | cytosol | 1.3.99.3 | peg.2272 or peg.2552 or peg.2878 or peg.3083 | -
O-Phospho-4-hydroxy-L-threonine phospho-lyase (adding water) | H2O + 4-(Phosphonooxy)-threonine => Phosphate + H+ + 4-Hydroxy-L-threonine | cytosol | 4.2.3.1 | peg.1449 | -
Guanosine-3',5'-bis(diphosphate) 3'-pyrophosphohydrolase | H2O + Guanosine 3',5'-bis(diphosphate) => PPi + GDP | cytosol | 3.1.7.2 | peg.1295 | -
Cob(1)alamin transport via ABC system | H2O [cytosol] + ATP [cytosol] + Cbl [extracellular] => ADP [cytosol] + Phosphate [cytosol] + H+ [cytosol] + Cbl [cytosol] | several | 3.6.3.33 | peg.656 and peg.657 and peg.658 and peg.659 | -
Thiamine transport in via proton symport | H+ [extracellular] + Thiamin [extracellular] => H+ [cytosol] + Thiamin [cytosol] | several | - | peg.155 | -
cytochrome oxidase bo3 (ubiquinol-8: 2.5 protons) | 0.5 O2 [cytosol] + 2.5 H+ [cytosol] + Ubiquinol-8 [cytosol] => H2O [cytosol] + 2.5 H+ [extracellular] + Ubiquinone-8 [cytosol] | several | - | peg.159 or (peg.1897 and peg.1898 and peg.1899 and peg.1900) or (peg.2819 and peg.2820) or (peg.2821 and peg.2822) or (peg.472 and peg.473) | -
cytochrome-c oxidase (H+/e- = 2) | 0.5 O2 [cytosol] + 6 H+ [cytosol] + 2 Cytochrome c2+ [cytosol] <=> H2O [cytosol] + 4 H+ [extracellular] + 2 Cytochrome c3+ [cytosol] | several | 1.9.3.1 | peg.1461 and peg.1464 and peg.1465 and peg.2382 | -
Cyanate transport via proton symport | H+ [extracellular] + Cyanate [extracellular] <=> H+ [cytosol] + Cyanate [cytosol] | several | - | peg.1371 | -
nitrate transport in via proton symport | H+ [extracellular] + Nitrate [extracellular] <=> H+ [cytosol] + Nitrate [cytosol] | several | - | peg.3008 | -
rxn00574 | 2 H+ + Nitrate => H2O + Nitrite | cytosol | - | none (spontaneous) | -
Thiosulfate-ABC transport | H2O [cytosol] + ATP [cytosol] + H2S2O3 [extracellular] => ADP [cytosol] + Phosphate [cytosol] + H+ [cytosol] + H2S2O3 [cytosol] | several | 3.6.3.25, 7.3.2.d | peg.1837 or peg.1840 or peg.672 | -
Dipeptide transport via ABC system (gly-met) | H2O [cytosol] + ATP [cytosol] + Gly-Met [extracellular] => ADP [cytosol] + Phosphate [cytosol] + H+ [cytosol] + Gly-Met [cytosol] | several | 3.6.3.23, 3.A.1.5.- | (peg.1935 and peg.1936 and peg.1937) or (peg.2258 and peg.2259 and peg.2260 and peg.2261) or peg.2264 or peg.2265 or peg.2268 or (peg.2279 and peg.2280 and peg.2281 and peg.2282) or (peg.2345 and peg.2346 and peg.2347 and peg.2348) or (peg.2566 and peg.2567 and peg.2568) or (peg.2794 and peg.2795) or (peg.2796 and peg.2797) or peg.2798 or peg.2923 or (peg.432 and peg.433 and peg.434 and peg.435 and peg.436 and peg.437) | -
Uracil ion-coupled transport | H+ [extracellular] + Uracil [extracellular] <=> H+ [cytosol] + Uracil [cytosol] | several | 2.A.40.-.- | peg.155 or peg.2885 | -
mRNA synthesis | 0.7706 ATP + 0.9496 GTP + 0.5853 CTP + 0.6331 UTP <=> 2.9386 PPi + mRNA | cytosol | - | peg.1286 and peg.149 and peg.1966 and peg.2335 and peg.427 and peg.462 and peg.531 and peg.748 and peg.749 and peg.780 | -
UDP-N-acetyl-D-glucosamine 4-epimerase | UDP-N-acetylglucosamine <=> UDP-N-acetyl-D-galactosamine | cytosol | 5.1.3.7 | peg.1236 or peg.2500 or peg.2790 or peg.2892 or peg.920 | -
(S)-Hydroxyhexanoyl-CoA:NAD+ oxidoreductase | NAD + (S)-Hydroxyhexanoyl-CoA <=> NADH + H+ + 3-Oxohexanoyl-CoA | cytosol | 1.1.1.35 | peg.3080 | -
D-galactonate transport via proton symport, reversible | H+ [extracellular] + D-Galactonate [extracellular] <=> H+ [cytosol] + D-Galactonate [cytosol] | several | - | peg.104 | -
Dipeptide transport via ABC system (ala-his) | H2O [cytosol] + ATP [cytosol] + Ala-His [extracellular] => ADP [cytosol] + Phosphate [cytosol] + H+ [cytosol] + Ala-His [cytosol] | several | 3.6.3.23, 3.A.1.5.- | (peg.1935 and peg.1936 and peg.1937) or (peg.2258 and peg.2259 and peg.2260 and peg.2261) or peg.2264 or peg.2265 or peg.2268 or (peg.2279 and peg.2280 and peg.2281 and peg.2282) or (peg.2345 and peg.2346 and peg.2347 and peg.2348) or (peg.2566 and peg.2567 and peg.2568) or (peg.2794 and peg.2795) or (peg.2796 and peg.2797) or peg.2798 or peg.2923 or (peg.432 and peg.433 and peg.434 and peg.435 and peg.436 and peg.437) | -
anteisopentadecanoyl-lipoteichoic acid synthesis (n=24), linked, N-acetylglucosamine substituted | 24 UDP-N-acetylglucosamine + Anteisopentadecanoyllipoteichoic acid (n=24), linked, unsubstituted <=> 24 UDP + Anteisopentadecanoyllipoteichoic acid (n=24), linked, N-acetyl-D-glucosamine | cytosol | 2.7.8.- | peg.2899 | -
(S)-3-Hydroxyhexadecanoyl-CoA hydro-lyase | (S)-3-Hydroxyhexadecanoyl-CoA <=> H2O + (2E)-Hexadecenoyl-CoA | cytosol | 4.2.1.17 | peg.1521 | -
acyl-CoA dehydrogenase (hexadecanoyl-CoA) | NADH + H+ + (2E)-Hexadecenoyl-CoA => NAD + Palmitoyl-CoA | cytosol | 1.3.99.3 | peg.2272 or peg.2552 or peg.2878 or peg.3083 | -
D-Xylose-ABC transport | H2O [cytosol] + ATP [cytosol] + Xylose [extracellular] => ADP [cytosol] + Phosphate [cytosol] + H+ [cytosol] + Xylose [cytosol] | several | - | peg.2203 and peg.2204 and peg.2205 | -
Gly-Leu ABC transporters | H2O [cytosol] + ATP [cytosol] + Gly-Leu [extracellular] => ADP [cytosol] + Phosphate [cytosol] + Gly-Leu [cytosol] | several | 3.A.1.5.- | (peg.1935 and peg.1936 and peg.1937) or (peg.2258 and peg.2259 and peg.2260 and peg.2261) or peg.2264 or peg.2265 or peg.2268 or (peg.2279 and peg.2280 and peg.2281 and peg.2282) or (peg.2345 and peg.2346 and peg.2347 and peg.2348) or (peg.2566 and peg.2567 and peg.2568) or (peg.2794 and peg.2795) or (peg.2796 and peg.2797) or peg.2798 or peg.2923 or (peg.432 and peg.433 and peg.434 and peg.435 and peg.436 and peg.437) | -
salicylate,NADH:oxygen oxidoreductase | NADH + O2 + 2 H+ + 3-Methylsalicylate => H2O + NAD + CO2 + 3-Methylcatechol | cytosol | 1.14.13.1 | peg.1016 or peg.1206 | -
Butanoyl-CoA:oxygen 2-oxidoreductase | FAD + Butyryl-CoA <=> Crotonyl-CoA + FADH2 | cytosol | 1.3.3.6 | peg.1922 | -
Lead (Pb+2) ABC transporter | H2O [cytosol] + ATP [cytosol] + Pb [cytosol] => ADP [cytosol] + Phosphate [cytosol] + H+ [cytosol] + Pb [extracellular] | several | - | peg.1729 or peg.53 | -
cobalt transport in/out via permease (no H+) | Co2+ [extracellular] => Co2+ [cytosol] | several | - | peg.1373 | -
salicylate,NADH:oxygen oxidoreductase (1-hydroxylating, | NADH + O2 + 2 H+ + SALC => H2O + NAD + CO2 + Catechol | cytosol | 1.14.13.1 | peg.1016 or peg.1206 | -
Dipeptide transport via ABC system (ala-asp) | H2O [cytosol] + ATP [cytosol] + ala-L-asp-L [extracellular] => ADP [cytosol] + Phosphate [cytosol] + H+ [cytosol] + ala-L-asp-L [cytosol] | several | 3.6.3.23, 3.A.1.5.- | (peg.1935 and peg.1936 and peg.1937) or (peg.2258 and peg.2259 and peg.2260 and peg.2261) or peg.2264 or peg.2265 or peg.2268 or (peg.2279 and peg.2280 and peg.2281 and peg.2282) or (peg.2345 and peg.2346 and peg.2347 and peg.2348) or (peg.2566 and peg.2567 and peg.2568) or (peg.2794 and peg.2795) or (peg.2796 and peg.2797) or peg.2798 or peg.2923 or (peg.432 and peg.433 and peg.434 and peg.435 and peg.436 and peg.437) | -
isohexadecanoyl-lipoteichoic acid synthesis (n=24), linked, N-acetylglucosamine substituted | 24 UDP-N-acetylglucosamine + Isohexadecanoyllipoteichoic acid (n=24), linked, unsubstituted <=> 24 UDP + Isohexadecanoyllipoteichoic acid (n=24), linked, N-acetyl-D-glucosamine | cytosol | 2.7.8.- | peg.2899 | -
dihydrolipoylprotein:NAD+ oxidoreductase | NAD + Dihydrolipolprotein <=> NADH + H+ + Lipoylprotein | cytosol | 1.8.1.4 | peg.2620 and peg.2621 | -
stearoyl-lipoteichoic acid synthesis (n=24), linked, N-acetylglucosamine substituted | 24 UDP-N-acetylglucosamine + Stearoyllipoteichoic acid (n=24), linked, unsubstituted <=> 24 UDP + Stearoyllipoteichoic acid (n=24), linked, N-acetyl-D-glucosamine | cytosol | 2.7.8.- | peg.2899 | -
FACOAL160(ISO) | ATP + CoA + H+ + fa6 => PPi + AMP + fa6coa | cytosol | 6.2.1.3 | peg.1631 | -
2-Amino-4-hydroxy-6-(erythro-1,2,3-trihydroxypropyl) | 3 H2O + 7,8-Dihydroneopterin 3'-triphosphate => 3 Phosphate + 3 H+ + Dihydroneopterin | cytosol | 3.1.3.1 | peg.2715 or peg.789 | -
D-glucose transport in via proton symport | D-Glucose [extracellular] + H+ [extracellular] <=> D-Glucose [cytosol] + H+ [cytosol] | several | - | peg.3113 | -
xylose isomerase | D-Glucose <=> D-Fructose | cytosol | 5.3.1.5 | peg.1386 | -
maltohexaose transport via ABC system | H2O [cytosol] + ATP [cytosol] + Maltohexaose [extracellular] => ADP [cytosol] + Phosphate [cytosol] + H+ [cytosol] + Maltohexaose [cytosol] | several | - | (peg.1712 and peg.1713 and peg.1714 and peg.1715) or peg.3000 or (peg.3002 and peg.3003 and peg.3004 and peg.3005) | -
D-alanine transport in via proton symport | H+ [extracellular] + D-Alanine [extracellular] <=> H+ [cytosol] + D-Alanine [cytosol] | several | 2.A.3.1.- | peg.2097 | -
D-AlanineD-Alanine ligase (ADP-forming) | ATP + 2 D-Alanine => ADP + Phosphate + H+ + Ala-Ala | cytosol | 6.3.2.4 | peg.581 or peg.726 | -
UDP-N-acetylmuramoyl-L-alanyl-D-glutamyl-meso-2,6- | ATP + Ala-Ala + UDP-N-acetylmuramoyl-L-alanyl-D-gamma-glutamyl-meso-2-6-diaminopimelate => ADP + Phosphate + H+ + UDP-N-acetylmuramoyl-L-alanyl-D-glutamyl-6-carboxy-L-lysyl-D-alanyl- D-alanine | cytosol | 6.3.2.10 | peg.574 | -
L-Proline-ABC transport | H2O [cytosol] + ATP [cytosol] + L-Proline [extracellular] => ADP [cytosol] + Phosphate [cytosol] + H+ [cytosol] + L-Proline [cytosol] | several | 3.6.3.22 | (peg.1725 and peg.1726 and peg.1727) or (peg.2608 and peg.2609 and peg.2610) or (peg.438 and peg.439) or peg.440 | -
Maltose-ABC transport | H2O [cytosol] + ATP [cytosol] + Maltose [extracellular] => ADP [cytosol] + Phosphate [cytosol] + H+ [cytosol] + Maltose [cytosol] | several | 3.6.3.18, 3.6.3.19, 3.A.1.1.- | (peg.1712 and peg.1713 and peg.1714 and peg.1715) or peg.3000 or (peg.3002 and peg.3003 and peg.3004 and peg.3005) | -
Gly-Phe ABC transporters | H2O [cytosol] + ATP [cytosol] + Gly-Phe [extracellular] => ADP [cytosol] + Phosphate [cytosol] + Gly-Phe [cytosol] | several | 3.A.1.5.- | (peg.1935 and peg.1936 and peg.1937) or (peg.2258 and peg.2259 and peg.2260 and peg.2261) or peg.2264 or peg.2265 or peg.2268 or (peg.2279 and peg.2280 and peg.2281 and peg.2282) or (peg.2345 and peg.2346 and peg.2347 and peg.2348) or (peg.2566 and peg.2567 and peg.2568) or (peg.2794 and peg.2795) or (peg.2796 and peg.2797) or peg.2798 or peg.2923 or (peg.432 and peg.433 and peg.434 and peg.435 and peg.436 and peg.437) | -
ATP:2,3-dihydroxybenzoate adenylyltransferase | ATP + H+ + 2,3-Dihydroxybenzoate <=> PPi + (2,3-Dihydroxybenzoyl)adenylate | cytosol | 2.7.7.58 | peg.2137 | -
Thiamin-ABC transport | H2O [cytosol] + ATP [cytosol] + Thiamin [extracellular] => ADP [cytosol] + Phosphate [cytosol] + H+ [cytosol] + Thiamin [cytosol] | several | 7.6.2.p | peg.282 and peg.283 and peg.284 | -
Urea transport via facilitate diffusion | Urea [extracellular] <=> Urea [cytosol] | several | - | peg.641 | -
(S)-3-Hydroxydodecanoyl-CoA hydro-lyase | (S)-3-Hydroxydodecanoyl-CoA <=> H2O + (2E)-Dodecenoyl-CoA | cytosol | 4.2.1.17 | peg.1521 | -
acyl-CoA dehydrogenase (dodecanoyl-CoA) | NADH + H+ + (2E)-Dodecenoyl-CoA => NAD + Lauroyl-CoA | cytosol | 1.3.99.3 | peg.2272 or peg.2552 or peg.2878 or peg.3083 | -
Formate:NAD+ oxidoreductase | NAD + Formate => NADH + CO2 | cytosol | 1.2.1.2 | peg.2438 or peg.2648 | -
Putrescine-ABC transport | H2O [cytosol] + ATP [cytosol] + Putrescine [extracellular] => ADP [cytosol] + Phosphate [cytosol] + H+ [cytosol] + Putrescine [cytosol] | several | 3.6.3.31 | peg.2982 and peg.2983 and peg.410 and peg.411 and peg.412 and peg.413 | -
Cobalamin uptake in via ABC transport | H2O [cytosol] + ATP [cytosol] + Vitamin B12r [extracellular] => ADP [cytosol] + Phosphate [cytosol] + H+ [cytosol] + Vitamin B12r [cytosol] | several | 3.6.3.33 | peg.657 and peg.658 and peg.659 | -
(S)-Hydroxyoctanoyl-CoA hydro-lyase | (S)-Hydroxyoctanoyl-CoA <=> H2O + (2E)-Octenoyl-CoA | cytosol | 4.2.1.17 | peg.1521 | -
acyl-CoA dehydrogenase (octanoyl-CoA) | NADH + H+ + (2E)-Octenoyl-CoA => NAD + Octanoyl-CoA | cytosol | 1.3.99.3 | peg.2272 or peg.2552 or peg.2878 or peg.3083 | -
(S)-Dihydroorotate:oxygen oxidoreductase | O2 + S-Dihydroorotate => H2O2 + Orotate | cytosol | 1.3.3.1 | peg.1610 | -
(S)-3-Hydroxytetradecanoyl-CoA:NAD+ oxidoreductase | NAD + (S)-3-Hydroxytetradecanoyl-CoA <=> NADH + H+ + 3-Oxotetradecanoyl-CoA | cytosol | 1.1.1.35 | peg.3080 | -
Hydroxypyruvate ketol-isomerase | Hydroxypyruvate <=> Tartronate semialdehyde | cytosol | 5.3.1.22 | peg.3152 | -
Dipeptide transport via ABC system (ala-thr) | H2O [cytosol] + ATP [cytosol] + ala-L-Thr-L [extracellular] => ADP [cytosol] + Phosphate [cytosol] + H+ [cytosol] + ala-L-Thr-L [cytosol] | several | 3.A.1.5.- | (peg.1935 and peg.1936 and peg.1937) or (peg.2258 and peg.2259 and peg.2260 and peg.2261) or peg.2264 or peg.2265 or peg.2268 or (peg.2279 and peg.2280 and peg.2281 and peg.2282) or (peg.2345 and peg.2346 and peg.2347 and peg.2348) or (peg.2566 and peg.2567 and peg.2568) or (peg.2794 and peg.2795) or (peg.2796 and peg.2797) or peg.2798 or peg.2923 or (peg.432 and peg.433 and peg.434 and peg.435 and peg.436 and peg.437) | -
Lysophospholipase L1 (2-acylglycerophosphoethanolamine, n-C18:0) (periplasm) | H2O + H+ + L-2-Lysophosphatidylethanolamine => Glycerophosphoethanolamine + ocdca_C18H35O2 | cytosol | 3.1.1.5 | peg.2106 or peg.551 | -
D-Methionine-ABC transport | H2O [cytosol] + ATP [cytosol] + D-Methionine [extracellular] => ADP [cytosol] + Phosphate [cytosol] + H+ [cytosol] + D-Methionine [cytosol] | several | 7.4.2.j | peg.1953 | -
Dipeptide transport via ABC system (gly-pro-L) | H2O [cytosol] + ATP [cytosol] + gly-pro-L [extracellular] => ADP [cytosol] + Phosphate [cytosol] + H+ [cytosol] + gly-pro-L [cytosol] | several | 3.A.1.5.- | (peg.1935 and peg.1936 and peg.1937) or (peg.2258 and peg.2259 and peg.2260 and peg.2261) or peg.2264 or peg.2265 or peg.2268 or (peg.2279 and peg.2280 and peg.2281 and peg.2282) or (peg.2345 and peg.2346 and peg.2347 and peg.2348) or (peg.2566 and peg.2567 and peg.2568) or (peg.2794 and peg.2795) or (peg.2796 and peg.2797) or peg.2798 or peg.2923 or (peg.432 and peg.433 and peg.434 and peg.435 and peg.436 and peg.437) | -
aminopeptidase | H2O + gly-pro-L => Glycine + H+ + L-Proline | cytosol | 3.4.11.2 | peg.1260 or peg.1323 or peg.1947 or peg.718 | -
allantoin transport in via proton symport | H+ [extracellular] + (S)(+)-Allantoin_C4H6N4O3 [extracellular] <=> H+ [cytosol] + (S)(+)-Allantoin_C4H6N4O3 [cytosol] | several | - | peg.155 | -
ITP:cytidine 5'-phosphotransferase | ITP + Cytidine <=> CMP + IDP | cytosol | 2.7.1.48 | peg.1915 | -
hydrogenase (ubiquinone-8: 2 protons) | 2 H+ [cytosol] + H2 [cytosol] + Ubiquinone-8 [cytosol] => 2 H+ [extracellular] + Ubiquinol-8 [cytosol] | several | 1.18.99.1 | peg.2820 | -
Pyrophosphate phosphohydrolase | H2O + PPi => 2 Phosphate + 2 H+ | cytosol | 3.6.1.1 | peg.76 | -
isopentadecanoyl-lipoteichoic acid synthesis (n=24), linked, N-acetylglucosamine substituted | 24 UDP-N-acetylglucosamine + Isopentadecanoyllipoteichoic acid (n=24), linked, unsubstituted <=> 24 UDP + Isopentadecanoyllipoteichoic acid (n=24), linked, N-acetyl-D-glucosamine | cytosol | 2.7.8.- | peg.2899 | -
salicylate,NADH:oxygen oxidoreductase | NADH + O2 + 2 H+ + m-Cresotic acid => H2O + NAD + CO2 + 4-Methylcatechol | cytosol | 1.14.13.1 | peg.1016 or peg.1206 | -
L-Arabitol:NADP+ 1-oxidoreductase | NADP + L-Lyxitol <=> NADPH + H+ + L-Arabinose | cytosol | 1.1.1.21 | peg.3120 | -
Dipeptide transport via ABC system (ala-gln) | H2O [cytosol] + ATP [cytosol] + Ala-Gln [extracellular] => ADP [cytosol] + Phosphate [cytosol] + H+ [cytosol] + Ala-Gln [cytosol] | several | 3.6.3.23, 3.A.1.5.- | (peg.1935 and peg.1936 and peg.1937) or (peg.2258 and peg.2259 and peg.2260 and peg.2261) or peg.2264 or peg.2265 or peg.2268 or (peg.2279 and peg.2280 and peg.2281 and peg.2282) or (peg.2345 and peg.2346 and peg.2347 and peg.2348) or (peg.2566 and peg.2567 and peg.2568) or (peg.2794 and peg.2795) or (peg.2796 and peg.2797) or peg.2798 or peg.2923 or (peg.432 and peg.433 and peg.434 and peg.435 and peg.436 and peg.437) | -
L-Isoleucine-ABC transport | H2O [cytosol] + ATP [cytosol] + L-Isoleucine [extracellular] => ADP [cytosol] + Phosphate [cytosol] + H+ [cytosol] + L-Isoleucine [cytosol] | several | 3.6.3.22 | (peg.2124 and peg.2125 and peg.2126 and peg.2127) or peg.2161 or (peg.2401 and peg.2402) or (peg.258 and peg.259 and peg.260) or peg.261 or peg.2692 or peg.707 | -
ATP phosphohydrolase (protein-secreting) | H2O + ATP => ADP + Phosphate + H+ | cytosol | 3.6.1.3 | none (spontaneous) | -
2-Oxo-4-methyl-3-carboxypentanoate decarboxylation | H+ + 2-isopropyl-3-oxosuccinate => CO2 + 4MOP | cytosol | - | none (spontaneous) | -
rxn04132 | H2O + 5-Hydroxyisourate => CO2 + (R)-Allantoin | cytosol | - | none (spontaneous) | -
rxn04133 | H2O + 5-Hydroxyisourate => CO2 + (S)(+)-Allantoin_C4H6N4O3 | cytosol | - | none (spontaneous) | -
H2Ot5 | H2O [cytosol] => H2O [extracellular] | several | - | none (spontaneous) | -
CO2 transport via diffusion | CO2 [extracellular] <=> CO2 [cytosol] | several | - | none (spontaneous) | -
O2 transport via diffusion | O2 [extracellular] <=> O2 [cytosol] | several | - | none (spontaneous) | -
L-glutamate 5-semialdehyde dehydratase (spontaneous) | L-Glutamate5-semialdehyde => H2O + H+ + 1-Pyrroline-5-carboxylate | cytosol | - | none (spontaneous) | -
rxn05116 | H+ + 2-Amino-3-oxo-4-phosphonooxybutyrate => CO2 + 3-Amino-2-oxopropyl phosphate | cytosol | - | none (spontaneous) | -
rxn03012 | L-2-Amino-6-oxopimelate => H2O + H+ + tetrahydrodipicolinate | cytosol | 3.5.99.- | none (spontaneous) | -
carbamate hydro-lyase | 2 H+ + Carbamate <=> CO2 + NH3 | cytosol | 4.2.1.104 | none (spontaneous) | -
L-2-amino-3-oxobutanoate decarboxylation (spontaneous) | H+ + L-2-Amino-acetoacetate => CO2 + Aminoacetone | cytosol | - | none (spontaneous) | -
rxn04457 | H+ + 5-Hydroxy-2-oxo-4-ureido-2,5-dihydro-1H-imidazole-5-carboxylate => CO2 + (R)-Allantoin | cytosol | - | none (spontaneous) | -
rxn04456 | H+ + 5-Hydroxy-2-oxo-4-ureido-2,5-dihydro-1H-imidazole-5-carboxylate => CO2 + (S)(+)-Allantoin_C4H6N4O3 | cytosol | 4.1.1.- | none (spontaneous) | -
2-Aminoadipate 6-semialdehyde | 2-Aminoadipate 6-semialdehyde => H2O + H+ + delta1-Piperideine-6-L-carboxylate | cytosol | 1.4.1.18 | none (spontaneous) | -
6-Amino-2-oxohexanoate cyclation | 2-Oxo-6-aminocaproate => H2O + H+ + delta1-Piperideine-2-carboxylate | cytosol | - | none (spontaneous) | -
magnesium transport via ABC system | H2O [cytosol] + ATP [cytosol] + Mg [extracellular] => ADP [cytosol] + Phosphate [cytosol] + H+ [cytosol] + Mg [cytosol] | several | 3.6.3.2, 7.2.2.m | UNIVERSAL | -
Fe3+-ABC transport | H2O [cytosol] + ATP [cytosol] + fe3 [extracellular] => ADP [cytosol] + Phosphate [cytosol] + H+ [cytosol] + fe3 [cytosol] | several | 3.6.3.30, 7.2.2.e | UNIVERSAL | -
iron (II) transport via ABC system | H2O [cytosol] + ATP [cytosol] + Fe2+ [extracellular] => ADP [cytosol] + Phosphate [cytosol] + H+ [cytosol] + Fe2+ [cytosol] | several | - | UNIVERSAL | -
UDP-2,3-bis(3-hydroxytetradecanoyl)glucosamine diphosphatase | H2O + UDP-2,3-bis(3-hydroxytetradecanoyl)glucosamine => UMP + Lipid X | cytosol | 3.6.1.- | INITIAL GAP FILLING | -
alpha-ribazole 5-phosphate phosphatase | H2O + alpha-Ribazole 5'-phosphate => Phosphate + H+ + alpha-Ribazole | cytosol | 3.1.3.73 | INITIAL GAP FILLING | -
sedoheptulose 7-phosphate isomerase | Sedoheptulose7-phosphate <=> D-Glycero-D-manno-heptose7-phosphate | cytosol | 5.-.-.- | INITIAL GAP FILLING | -
D-glycero-D-manno-heptose 7-phosphate kinase | ATP + D-Glycero-D-manno-heptose7-phosphate <=> ADP + D-Glycero-D-manno-heptose1-7-bisphosphate | cytosol | 2.7.-.- | INITIAL GAP FILLING | -
D-glycero-D-manno-heptose 1,7-bisphosphate phosphatase | H2O + D-Glycero-D-manno-heptose1-7-bisphosphate => Phosphate + H+ + D-Glycero-D-manno-heptose1-phosphate | cytosol | 3.1.-.- | INITIAL GAP FILLING | -
D-glycero-D-manno-hepose 1-phosphate adenyltransferase | ATP + D-Glycero-D-manno-heptose1-phosphate <=> PPi + ADP-D-glycero-D-manno-heptose | cytosol | 2.7.-.- | INITIAL GAP FILLING | -
ADP-D-glycero-D-manno-heptose 6-epimerase | ADP-D-glycero-D-manno-heptose <=> ADP-L-glycero-D-manno-heptose | cytosol | 5.1.3.20 | INITIAL GAP FILLING | -
heptosyltransferase I (LPS core synthesis) | kdo2-lipid a + ADP-L-glycero-D-manno-heptose <=> ADP + heptosyl-kdo2-lipidA | cytosol | 2.4.1.- | INITIAL GAP FILLING | -
heptosyltransferase II (LPS core synthesis) | ADP-L-glycero-D-manno-heptose + heptosyl-kdo2-lipidA <=> ADP + heptosyl-heptosyl-kdo2-lipidA | cytosol | 2.4.1.- | INITIAL GAP FILLING | -
LPS heptose kinase I (LPS core synthesis) | ATP + heptosyl-heptosyl-kdo2-lipidA <=> ADP + phospho-heptosyl-heptosyl-kdo2-lipidA | cytosol | 2.7.-.- | INITIAL GAP FILLING | -
heptosyltransferase III (LPS core synthesis) | ADP-L-glycero-D-manno-heptose + phospho-heptosyl-heptosyl-kdo2-lipidA <=> ADP + heptosyl-phospho-heptosyl-heptosyl-kdo2-lipidA | cytosol | 2.4.1.- | INITIAL GAP FILLING | -
LPS heptose kinase II (LPS core synthesis) | ATP + heptosyl-phospho-heptosyl-heptosyl-kdo2-lipidA <=> ADP + phospho-heptosyl-phospho-heptosyl-heptosyl-kdo2-lipidA | cytosol | - | INITIAL GAP FILLING | -
3-deoxy-D-manno-octulosonic acid transferase III (LPS core biosynthesis) | CMP-KDO + phospho-heptosyl-phospho-heptosyl-heptosyl-kdo2-lipidA <=> CMP + kdo-phospho-heptosyl-phospho-heptosyl-heptosyl-kdo2-lipidA | cytosol | - | INITIAL GAP FILLING | -
dTDP-6-deoxy-L-mannose:NADP+ 4-oxidoreductase | NADP + dTDP-rhamnose <=> NADPH + H+ + dTDP-4-oxo-L-rhamnose | cytosol | 1.1.1.133 | INITIAL GAP FILLING | -
Endotoxin Synthesis (myristoyl transferase) | Lauroyl-KDO2-lipid IV(A) + Myristoyl-ACP => kdo2-lipid a + ACP | cytosol | 2.3.1.- | INITIAL GAP FILLING | -
alpha-D-Glucose 1-phosphate 1,6-phosphomutase | Glucose-1-phosphate <=> D-glucose-6-phosphate | cytosol | 5.4.2.2 | GAP FILLING | -
alpha-D-Glucose 6-phosphate ketol-isomerase | D-glucose-6-phosphate <=> beta-D-Glucose 6-phosphate | cytosol | 5.1.3.15 | peg.1635 | -
chorismate pyruvate-lyase (4-hydroxybenzoate-forming) | Chorismate => Pyruvate + 4-Hydroxybenzoate | cytosol | 4.1.3.40 | GAP FILLING | -
glycolaldehyde:NAD+ oxidoreductase | H2O + NAD + Glycolaldehyde <=> NADH + 2 H+ + Glycolate | cytosol | 1.2.1.21 | GAP FILLING | -
(S)-2-Hydroxy-acid:oxygen 2-oxidoreductase | O2 + Glycolate => H2O2 + Glyoxalate | cytosol | 1.1.3.15 | peg.3124 | -
D-Arabinose-5-phosphate ketol-isomerase | D-Arabinose5-phosphate <=> D-Ribulose5-phosphate | cytosol | 5.3.1.13 | GAP FILLING | -
dTTP:alpha-D-glucose-1-phosphate thymidylyltransferase | Glucose-1-phosphate + TTP <=> PPi + dTDPglucose | cytosol | 2.7.7.24 | GAP FILLING | -
dTDPglucose 4,6-hydro-lyase | dTDPglucose => H2O + dTDP-4-oxo-6-deoxy-D-glucose | cytosol | 4.2.1.46 | INITIAL GAP FILLING | -
Protoporphyrinogen-IX:oxygen oxidoreductase | 3 O2 + 2 ProtoporphyrinogenIX <=> 6 H2O + 2 Protoporphyrin | cytosol | 1.3.3.4 | GAP FILLING | -
3-Deoxy-D-manno-octulosonate-8-phosphate 8-phosphohydrolase | H2O + 3-Deoxy-D-manno-octulosonate8-phosphate => Phosphate + H+ + KDO | cytosol | 3.1.3.45 | GAP FILLING | -
1-Deoxy-D-xylulose-5-phosphate isomeroreductase | NADP + 2-C-methyl-D-erythritol4-phosphate <=> NADPH + H+ + 1-deoxy-D-xylulose5-phosphate | cytosol | 1.1.1.267 | GAP FILLING | -
2-Octaprenyl-3-methyl-6-methoxy-1,4-benzoquinone ,NADPH2:oxygen | NADPH + O2 + 2-Octaprenyl-3-methyl-6-methoxy-1,4-benzoquinone => H2O + NADP + 2-Octaprenyl-3-methyl-5-hydroxy-6-methoxy-1,4-benzoquinone | cytosol | 1.14.13.- | GAP FILLING | -
pyrimidine phosphatase | H2O + 5-Amino-6--5-phosphoribitylaminouracil => Phosphate + H+ + 4--1-D-Ribitylamino-5-aminouracil | cytosol | 3.1.3.- | GAP FILLING | -
NMN permease | Nicotinamide ribonucleotide [extracellular] <=> Nicotinamide ribonucleotide [cytosol] | several | - | GAP FILLING | -
ATP:nicotinamide-nucleotide adenylyltransferase | ATP + Nicotinamide ribonucleotide <=> NAD + PPi | cytosol | 2.7.7.1 | peg.209 | -
Ca ATPase | H2O [cytosol] + ATP [cytosol] + 2 Ca2+ [cytosol] <=> ADP [cytosol] + Phosphate [cytosol] + 2 Ca2+ [extracellular] + H+ [extracellular] | several | - | GAP FILLING | -
ZN2t4 | Zn2+ [cytosol] + H+ [extracellular] + K+ [extracellular] <=> Zn2+ [extracellular] + H+ [cytosol] + K+ [cytosol] | several | - | peg.1437 | -
Zinc-ABC transport | H2O [cytosol] + ATP [cytosol] + Zn2+ [extracellular] => ADP [cytosol] + Phosphate [cytosol] + Zn2+ [cytosol] + H+ [cytosol] | several | 3.A.1.15.-, 7.2.2.s | peg.2235 and peg.2236 and peg.2237 | -
D-ribose transport out via ABC system | H2O [cytosol] + ATP [cytosol] + D-Ribose [cytosol] => ADP [cytosol] + Phosphate [cytosol] + H+ [cytosol] + D-Ribose [extracellular] | several | 3.A.1.2.- | (peg.1390 and peg.1391) or (peg.2361 and peg.2362) or (peg.390 and peg.391) | -
D-Ribose ABC transport | H2O [cytosol] + ATP [cytosol] + D-Ribose [extracellular] => ADP [cytosol] + Phosphate [cytosol] + H+ [cytosol] + D-Ribose [cytosol] | several | 3.6.3.17 | (peg.1390 and peg.1391) or (peg.2361 and peg.2362) or (peg.390 and peg.391) | -
Copper transport via ABC system | H2O [cytosol] + ATP [cytosol] + Cu2+ [extracellular] => ADP [cytosol] + Phosphate [cytosol] + Cu2+ [cytosol] + H+ [cytosol] | several | - | peg.1568 or peg.1729 or peg.53 | -
Copper export via ATPase | H2O [cytosol] + ATP [cytosol] + Cu2+ [cytosol] => ADP [cytosol] + Phosphate [cytosol] + Cu2+ [extracellular] + H+ [cytosol] | several | 3.6.3.-, 3.6.3.4, 3.A.3.-.- | peg.1568 or peg.1729 or peg.53 | -